# Alanine, aspartate and glutamate metabolism - Streptococcus intermedius C270
KEGG pathway siu00250
Organism: Streptococcus intermedius C270 (Prokaryotes > Bacteria > Bacilli > Streptococcus)
Derived from the reference map by orthology, which does not show that the pathway is active here.
Class: Metabolism > Amino acid metabolism

Reactions:
- L-Glutamate <=> Ammonia + 2-Oxoglutarate. L-Glutamate + NADP+ + H2O <=> 2-Oxoglutarate + Ammonia + NADPH + H+ (R00248, EC 1.4.1.4). Catalysed by glutamate dehydrogenase (NADP+): gdhA (SII_0246).
- L-Glutamate => L-Glutamine. ATP + L-Glutamate + Ammonia <=> ADP + Orthophosphate + L-Glutamine (R00253, EC 6.3.1.2). Catalysed by glutamine synthetase: glnA (SII_1662).
- L-Glutamine => Ammonia + L-Glutamate. L-Glutamine + H2O <=> L-Glutamate + Ammonia (R00256, EC 6.3.5.5). Catalysed by carbamoyl-phosphate synthase large subunit: carB (SII_0882); carbamoyl-phosphate synthase small subunit: carA (SII_0883).
- L-Glutamine => Carbamoyl phosphate. 2 ATP + L-Glutamine + HCO3- + H2O <=> 2 ADP + Orthophosphate + L-Glutamate + Carbamoyl phosphate (R00575, EC 6.3.5.5). Catalysed by carbamoyl-phosphate synthase large subunit: carB; carbamoyl-phosphate synthase small subunit: carA.
- L-Glutamine => D-Glucosamine 6-phosphate. L-Glutamine + D-Fructose 6-phosphate <=> L-Glutamate + D-Glucosamine 6-phosphate (R00768, EC 2.6.1.16). Catalysed by glutamine---fructose-6-phosphate transaminase (isomerizing): glmS (SII_1652).
- L-Glutamine => 5-Phosphoribosylamine. 5-Phosphoribosylamine + Diphosphate + L-Glutamate <=> L-Glutamine + 5-Phospho-alpha-D-ribose 1-diphosphate + H2O (R01072, EC 2.4.2.14). Catalysed by amidophosphoribosyltransferase: purF (SII_0049).
- L-Alanine <=> Pyruvate. L-Alanine + 2-Oxoglutarate <=> Pyruvate + L-Glutamate (R00258, EC 2.6.1.2). Catalysed by alanine-synthesizing transaminase: aspC (SII_1462).
- Pyruvate => L-Alanine. L-Alanine + NAD+ + H2O <=> Pyruvate + Ammonia + NADH + H+ (R00396, EC 1.4.1.1). Catalysed by alanine dehydrogenase: ald (SII_0715).
- L-Asparagine => L-Aspartate. L-Asparagine + H2O <=> L-Aspartate + Ammonia (R00485, EC 3.5.1.1). Catalysed by L-asparaginase: ansB (SII_1465).
- L-Asparagine => 2-Oxosuccinamate. L-Asparagine + 2-Oxo acid <=> 2-Oxosuccinamate + L-Amino acid (R01346, EC 2.6.1.14). Catalysed by asparagine---oxo-acid transaminase: asp (SII_0857).
- L-Aspartate => N6-(1,2-Dicarboxyethyl)-AMP. GTP + IMP + L-Aspartate <=> GDP + Orthophosphate + N6-(1,2-Dicarboxyethyl)-AMP (R01135, EC 6.3.4.4). Catalysed by adenylosuccinate synthase: purA (SII_0147).
- N6-(1,2-Dicarboxyethyl)-AMP => Fumarate. N6-(1,2-Dicarboxyethyl)-AMP <=> Fumarate + AMP (R01083, EC 4.3.2.2). Catalysed by adenylosuccinate lyase: purB (SII_0061).
- L-Aspartate => N-Carbamoyl-L-aspartate. Carbamoyl phosphate + L-Aspartate <=> Orthophosphate + N-Carbamoyl-L-aspartate (R01397, EC 2.1.3.2). Catalysed by aspartate carbamoyltransferase catalytic subunit: pyrB (SII_0884).
